One subsystem of Path2Models BMID000000140238, a genome-scale metabolic model of Edwardsiella ictaluri (strain 93-146): 9 reactions and 8 genes.
The model assigns no subsystems; reactions are grouped by the KEGG pathway of their KEGG reaction, so a group may be only a fragment of its pathway. Arrows are two-way because the pipeline did not curate directions.

1. Acetyl-CoA:acetyl-CoA C-acetyltransferase, EC 2.3.1.16, 2.3.1.9
   CoA + acetoacetyl-CoA(4-) <=> 2 acetyl-CoA(4-)  (intracellular)
   Genes: NT01EI_2209
   KEGG R00238

2. R02670, EC 1.11.1.21, 1.11.1.6
   2 H(+) + 2 hydrogen peroxide + 2 superoxide + Cinnavalininate <=> 2 3-hydroxyanthranilate + 4 dioxygen  (intracellular)
   Genes: NT01EI_0971
   KEGG R02670

3. 3-Indoleacetonitrile aminohydrolase, EC 3.5.5.1
   H(+) + indole-3-acetonitrile + 2 H2O <=> H(+) + NH4(+) + indole-3-acetate  (intracellular)
   Genes: MetaCyc_GCMY_3456_MONOMER
   KEGG R03093

4. Indole-3-acetaldehyde:NAD+ oxidoreductase, EC 1.2.1.3
   H2O + indole-3-acetaldehyde + NAD(+) <=> 2 H(+) + NADH(2-) + indole-3-acetate  (intracellular)
   Genes: MetaCyc_GCMY_2677_MONOMER
   KEGG R02678

5. 2-oxoadipate dehydrogenase complex, EC 1.2.1.52, 1.2.4.2, 1.8.1.4, 2.3.1.61
   CoA + 2-oxoadipate(2-) + NAD(+) <=> NADH(2-) + CO(2) + glutaryl-CoA(5-)  (intracellular)
   Genes: NT01EI_2868
   KEGG R01933

6. 3-(indol-3-yl)pyruvate carboxy-lyase [(2-indol-3-yl)acetaldehyde-forming], EC 4.1.1.43, 4.1.1.74
   H(+) + 3-(indol-3-yl)pyruvate <=> CO(2) + indole-3-acetaldehyde  (intracellular)
   Genes: NT01EI_1772
   KEGG R01974

7. 5-Hydroxyindoleacetaldehyde:NAD+ oxidoreductase, EC 1.2.1.3
   2 H(+) + NADH(2-) + (5-hydroxyindol-3-yl)acetate <=> (5-hydroxyindol-3-yl)acetaldehyde + H2O + NAD(+)  (intracellular)
   Genes: MetaCyc_GCMY_2677_MONOMER
   KEGG R04903

8. R04293
   H2O + quinolinate(2-) <=> cis,cis-2-amino-3-(3-oxoprop-1-enyl)but-2-enedioate  (intracellular)
   KEGG R04293

9. L-Tryptophan:2-oxoglutarate aminotransferase, EC 2.6.1.27
   2-oxoglutarate + L-tryptophan zwitterion <=> 3-(indol-3-yl)pyruvate + L-glutamate  (intracellular)
   Genes: MetaCyc_GCMY_1340_MONOMER or MetaCyc_GCMY_3511_MONOMER
   KEGG R00684

Subsystem: Tryptophan metabolism